mko_bigg_model (xinlia/BuildGEM): Transport, Inner Membrane
Organism: Methylomonas koyamae
14 reactions.
The model file names no subsystems; reactions are grouped by the subsystem or pathway that their identifiers have in BiGG, VMH, KEGG or MetaCyc, so a group may be only a fragment of its pathway.

- L-Aspartate [periplasm] + 2 H+ [periplasm] => L-Aspartate [cytosol] + 2 H+ [cytosol]. Aspartate transport via proton symport (2 H) (periplasm), no gene assigned. Rhea 29287, 29288; MetaNetX MNXR96104.
- Cadmium [cytosol] + H+ [periplasm] + Potassium [periplasm] => Cadmium [periplasm] + H+ [cytosol] + Potassium [cytosol]. Cadmium (Cd+2) transport out via proton antiport (periplasm), no gene assigned. MetaNetX MNXR96498.
- Orotate C5H3N2O4 [periplasm] + 2 H+ [periplasm] => Orotate C5H3N2O4 [cytosol] + 2 H+ [cytosol]. Orotate transport via proton symport (2 H) (periplasm), no gene assigned. Rhea 29347, 29348; MetaNetX MNXR102229.
- Fe2+ [periplasm] + GTP C10H12N5O14P3 [cytosol] + H2O [cytosol] => Fe2+ [cytosol] + GDP C10H12N5O11P2 [cytosol] + H+ [cytosol] + Phosphate [cytosol]. Iron (II) transport via ABC system (GTP) (periplasm), no gene assigned. MetaNetX MNXR99502.
- Formaldehyde [periplasm] => Formaldehyde [cytosol]. Formaldehyde transport via diffusion (periplasm), no gene assigned. MetaNetX MNXR99238.
- Succinate [periplasm] + 2 H+ [periplasm] => 2 H+ [cytosol] + Succinate [cytosol]. Succinate transport via proton symport (2 H) (periplasm), no gene assigned. Rhea 29303, 29304; MetaNetX MNXR104620.
- Putrescine [periplasm] + ATP C10H12N5O13P3 [cytosol] + H2O [cytosol] => ADP C10H12N5O10P2 [cytosol] + H+ [cytosol] + Phosphate [cytosol] + Putrescine [cytosol]. Putrescine transport via ABC system (periplasm) (EC 3.6.3.31), no gene assigned. Rhea 29995, 29996; MetaNetX MNXR103338.
- H2O [periplasm] => H2O [cytosol]. H2O transport via diffusion (periplasm), no gene assigned. Rhea 29667, 29668; MetaNetX MNXR98641.
- L-Malate [periplasm] + 2 H+ [periplasm] => 2 H+ [cytosol] + L-Malate [cytosol]. Malate transport via proton symport (2 H) (periplasm), no gene assigned. Rhea 29339, 29340; MetaNetX MNXR101370.
- ATP C10H12N5O13P3 [cytosol] + Calcium [periplasm] + H2O [cytosol] => ADP C10H12N5O10P2 [cytosol] + Calcium [cytosol] + H+ [cytosol] + Phosphate [cytosol]. Calcium transport via ABC system (periplasm) (EC 3.6.3.8), no gene assigned. Rhea 18105, 18106; MetaNetX MNXR96434.
- ATP C10H12N5O13P3 [cytosol] + H2O [cytosol] + Protoheme C34H30FeN4O4 [cytosol] => Protoheme C34H30FeN4O4 [periplasm] + ADP C10H12N5O10P2 [cytosol] + H+ [cytosol] + Phosphate [cytosol]. Protoheme transport via ABC system (periplasm) (EC 3.6.3.41), no gene assigned. Rhea 19261, 19262; MetaNetX MNXR102624.
- H+ [periplasm] + Potassium [periplasm] + Zinc [cytosol] => H+ [cytosol] + Potassium [cytosol] + Zinc [periplasm]. Zinc transport out via antiport (periplasm), no gene assigned. MetaNetX MNXR105279.
- Arsenite [cytosol] + ATP C10H12N5O13P3 [cytosol] + H2O [cytosol] => ADP C10H12N5O10P2 [cytosol] + Arsenite [periplasm] + H+ [cytosol] + Phosphate [cytosol]. Arsenite efflux via ATP hydrolysis (periplasm) (EC 3.6.3.16), no gene assigned. Rhea 11348, 11349; MetaNetX MNXR96072.
- Fumarate [periplasm] + 2 H+ [periplasm] => Fumarate [cytosol] + 2 H+ [cytosol]. Fumarate transport via proton symport (2 H) (periplasm), no gene assigned. Rhea 29331, 29332; MetaNetX MNXR99711.